Pathway: Arginine biosynthesis - Streptococcus agalactiae NGBS061
KEGG pathway sage00220
Organism: Streptococcus agalactiae NGBS061 (Prokaryotes > Bacteria > Bacilli > Streptococcus)
Genes are placed on KEGG's reference pathway by orthology. The organism may not use every step.
Class: Metabolism > Amino acid metabolism

Arginine biosynthesis, ornithine => arginine (module M00844, complete in this genome):
Step 1: Carbamoyl phosphate + L-Ornithine => L-Citrulline. Carbamoyl phosphate + L-Ornithine <=> Orthophosphate + L-Citrulline (R01398, EC 2.1.3.3). Catalysed by ornithine carbamoyltransferase: EN72_11120, EN72_11425.
Step 2: L-Citrulline + L-Aspartate => N-(L-Arginino)succinate. ATP + L-Citrulline + L-Aspartate <=> AMP + Diphosphate + N-(L-Arginino)succinate (R01954, EC 6.3.4.5). Catalysed by argininosuccinate synthase: EN72_00895.
Step 3: N-(L-Arginino)succinate => L-Arginine + Fumarate. N-(L-Arginino)succinate <=> Fumarate + L-Arginine (R01086, EC 4.3.2.1). Catalysed by argininosuccinate lyase: EN72_00900.

Ornithine-ammonia cycle (module M00978, partly present):
Step 1: Ammonia => L-Glutamine. ATP + L-Glutamate + Ammonia <=> ADP + Orthophosphate + L-Glutamine (R00253, EC 6.3.1.2). Catalysed by glutamine synthetase: EN72_09565.
Step 2: L-Glutamine => Carbamoyl phosphate. 2 ATP + L-Glutamine + HCO3- + H2O <=> 2 ADP + Orthophosphate + L-Glutamate + Carbamoyl phosphate (R00575, EC 6.3.5.5). Catalysed by carbamoyl-phosphate synthase large subunit: EN72_05830, EN72_07580; carbamoyl-phosphate synthase small subunit: EN72_05835, EN72_07585.
Step 3: Carbamoyl phosphate => L-Citrulline. Reaction R01398 (EN72_11120, EN72_11425), as in step 1 of module M00844.
Step 4: L-Citrulline => N-(L-Arginino)succinate. Reaction R01954 (EN72_00895), as in step 2 of module M00844.
Step 5: N-(L-Arginino)succinate => L-Arginine. Reaction R01086 (EN72_00900), as in step 3 of module M00844.
Step 6: L-Arginine => CO2 + Ammonia. Reaction R13308. No gene is listed for this step.

Further reactions:
  Ammonia <=> Carbamoyl phosphate. ATP + Ammonia + HCO3- <=> ADP + Carbamoyl phosphate + H2O (R00150, EC 2.7.2.2). Catalysed by carbamate kinase: EN72_11115, EN72_11435.
  L-Glutamate <=> Ammonia. L-Glutamate + NADP+ + H2O <=> 2-Oxoglutarate + Ammonia + NADPH + H+ (R00248, EC 1.4.1.4). Catalysed by glutamate dehydrogenase (NADP+): EN72_07435.
  L-Arginine <=> L-Citrulline. L-Arginine + H2O <=> L-Citrulline + Ammonia (R00552, EC 3.5.3.6). Catalysed by arginine deiminase: EN72_11415.
  L-Glutamine => Ammonia. L-Glutamine + H2O <=> L-Glutamate + Ammonia (R00256, EC 6.3.5.5). Catalysed by carbamoyl-phosphate synthase large subunit: EN72_05830, EN72_07580; carbamoyl-phosphate synthase small subunit: EN72_05835, EN72_07585.
  2-Oxoglutarate => L-Glutamate. L-Alanine + 2-Oxoglutarate <=> Pyruvate + L-Glutamate (R00258, EC 2.6.1.2). Catalysed by alanine-synthesizing transaminase: EN72_09055.

Compounds on the reference map, across all species:
CO2; Ammonia; L-Glutamate; 2-Oxoglutarate; L-Aspartate; L-Arginine; L-Glutamine; L-Ornithine; Urea; Fumarate; Carbamoyl phosphate; HCO3-; L-Citrulline; N-Acetylornithine; N-Acetyl-L-glutamate; Urea-1-carboxylate; N-Acetyl-L-glutamate 5-semialdehyde; N-(L-Arginino)succinate; N-Acetyl-L-glutamate 5-phosphate; N-Acetyl-L-citrulline; LysW-L-glutamate; LysW-L-glutamyl 5-phosphate; LysW-L-glutamate 5-semialdehyde; LysW-L-ornithine

Modules complete in this genome:
  Arginine biosynthesis, ornithine => arginine (M00844)

Related pathways:
  Citrate cycle (TCA cycle); Pyrimidine metabolism; Alanine, aspartate and glutamate metabolism; Arginine and proline metabolism; D-Amino acid metabolism; Nitrogen metabolism
